blankName (saracardoso/Metabolic_Models): Transport reactions (part 17 of 21)
Organism: Homo sapiens
4034 reactions and 586 genes.

- Lauroyl Carnitine [extracellular] → Lauroyl Carnitine [cytosol]. Transport of Lauroyl Carnitine, no gene assigned. Closed in the default model.
- Dodecenoyl Carnitine [extracellular] → Dodecenoyl Carnitine [cytosol]. Transport of Dodecenoyl Carnitine, no gene assigned. Closed in the default model.
- Decadienoyl Carnitine [extracellular] → Decadienoyl Carnitine [cytosol]. Transport of Decadienoyl Carnitine, no gene assigned. Closed in the default model.
- Isovaleryl Carnitine [extracellular] ⇌ Isovaleryl Carnitine [cytosol]. Transport of Isovaleryl Carnitine, no gene assigned.
- Tetradecadienoyl Carnitine [extracellular] → Tetradecadienoyl Carnitine [cytosol]. Transport of Tetradecadienoyl Carnitine, no gene assigned. Closed in the default model.
- Tetradecenoyl Carnitine [extracellular] → Tetradecenoyl Carnitine [cytosol]. Transport of Tetradecenoyl Carnitine, no gene assigned. Closed in the default model.
- hippurate [mitochondria] ⇌ hippurate [cytosol]. Intracellular Transport for Benzoyl-Glycine, no gene assigned.
- hippurate [cytosol] ⇌ hippurate [extracellular]. Transport of Hippurate (Benzoylglycine), Extracellular, no gene assigned.
- phenylacetylglycine [mitochondria] → phenylacetylglycine [cytosol]. Transport of Phenylacetylglycine, Mitochondrial, no gene assigned. Closed in the default model.
- phenylacetylglycine [cytosol] → phenylacetylglycine [extracellular]. Transport of phenylacetylglycine, no gene assigned. PMID 19072164. Closed in the default model.
- Hexanoate (N-C6:0) [mitochondria] → Hexanoate (N-C6:0) [cytosol]. Transport of Hexanoate (N-C6:0), Mitochondrial, no gene assigned. Closed in the default model.
- Hexanoate (N-C6:0) [cytosol] → Hexanoate (N-C6:0) [extracellular]. Transport of Hexanoate (N-C6:0), Extracellular, no gene assigned. Closed in the default model.
- Hexanoate (N-C6:0) [peroxisome] → Hexanoate (N-C6:0) [cytosol]. Transport of Hexanoate (N-C6:0), Peroxisome, no gene assigned. Closed in the default model.
- phenylacetaldehyde [cytosol] → phenylacetaldehyde [mitochondria]. Intracellular Transport of Pacald, no gene assigned. Closed in the default model.
- L-Homocystine [cytosol] ⇌ L-Homocystine [extracellular]. Transport of Homocystine, no gene assigned.
- 3 3-methoxytyramine [cytosol] + 2 ATP [cytosol] + 2 H2O [cytosol] → 2 ADP [cytosol] + 2 H+ [cytosol] + 2 Pi [cytosol] + 3 3-methoxytyramine [extracellular]. 3-Methoxytyramine Secretion via Secretory Vesicle (ATP Driven), no gene assigned. PMID 21749716.
- homocysteine [extracellular] ⇌ homocysteine [cytosol]. Homocysteine Transport, Extracellular, no gene assigned. PMID 21749716.
- H+ [extracellular] → H+ [cytosol]. Proton Diffusion, no gene assigned. PMID 21749716. Closed in the default model.
- thiamin-P [extracellular] → thiamin-P [cytosol]. Thiamine Monophosphate Transport (Passive - Red Blood Cell), no gene assigned. PMID 21749716. Closed in the default model.
- core 4 [Golgi apparatus] → core 4 [extracellular]. Core4 (Mucin O-Glycan) Export, no gene assigned. PMID 25901891. Closed in the default model.
- core 5 [Golgi apparatus] → core 5 [extracellular]. Core5 (Mucin O-Glycan) Export, no gene assigned. PMID 25901891. Closed in the default model.
- core 7 [Golgi apparatus] → core 7 [extracellular]. Core7 (Mucin O-Glycan) Export, no gene assigned. PMID 25901891. Closed in the default model.
- core 8 [Golgi apparatus] → core 8 [extracellular]. Core8 (Mucin O-Glycan) Export, no gene assigned. PMID 25901891. Closed in the default model.
- disialyl-T antigen [Golgi apparatus] → disialyl-T antigen [extracellular]. Dst_Antigen (Mucin O-Glycan) Export, no gene assigned. PMID 25901891. Closed in the default model.
- de-Fuc form of PA6 (wo peptide linkage) [extracellular] ⇌ de-Fuc form of PA6 (wo peptide linkage) [cytosol]. De-Fuc Form of Pa6 (W/O Peptide Linkage) Transport, Lysosome to Extracellular, no gene assigned. PMID 25901891.
- sialyl-Tn antigen [Golgi apparatus] → sialyl-Tn antigen [extracellular]. Stn_Antigen (Mucin O-Glycan) Export, no gene assigned. PMID 25901891.
- F1alpha [extracellular] ⇌ F1alpha [lysosome]. Transport of F1Alpha, Lysosomal (EC 6.2.1.2), no gene assigned.
- F1alpha [extracellular] → F1alpha [Golgi apparatus]. Transport of F1Alpha, Golgi Apparatus, no gene assigned. Closed in the default model.
- F1alpha [Golgi apparatus] → F1alpha [lysosome]. MAR08259, no gene assigned. Closed in the default model.
- glcnac-alpha-1,4-core 1 [Golgi apparatus] → glcnac-alpha-1,4-core 1 [cytosol]. Transport of gncore  1, Golgi Apparatus, no gene assigned. Closed in the default model.
- glcnac-alpha-1,4-core 1 [cytosol] → glcnac-alpha-1,4-core 1 [extracellular]. Extracellular Transport of gncore  1, no gene assigned. Closed in the default model.
- 4-hydroxyphenyllactate [cytosol] + H+ [cytosol] → H+ [mitochondria] + 4-hydroxyphenyllactate [mitochondria]. Transport of 3-(4-Hydroxyphenyl)Lactate, Mitochondrial, no gene assigned. Closed in the default model.
- 3-hydroxyisobutyrate [mitochondria] → 3-hydroxyisobutyrate [cytosol]. Transport of 3-Hydroxy-Isobutyrate, Mitochondrial, no gene assigned.
- 3-hydroxyisobutyrate [cytosol] ⇌ 3-hydroxyisobutyrate [extracellular]. Transport of 3-Hydroxy-2-Methylpropanoate, Diffusion (EC 3.1.1.4), no gene assigned.
- hydracrylate [cytosol] ⇌ hydracrylate [mitochondria]. Transport of 3-Hydroxypropionate, Mitochondrial, no gene assigned.
- N-acetyl-L-glutamate [cytosol] → N-acetyl-L-glutamate [mitochondria]. Transport of N-Acetyl-L-Glutamate, Mitochondrial (EC 6.2.1.2), no gene assigned. Closed in the default model.
- homoserine [mitochondria] → homoserine [cytosol]. Transport of L-Homoserine, Mitochondrial, no gene assigned. Closed in the default model.
- PGP-CL pool [mitochondria] → PGP-CL pool [cytosol]. Transport of Phosphatidyl Glycerol Phosphate, Mitochondrial (EC 6.2.1.2), no gene assigned. Closed in the default model.
- O-methylhippurate [cytosol] → O-methylhippurate [extracellular]. Transport of O-Methylhippurate, Extracellular, no gene assigned. PMID 4436409. Closed in the default model.
- prostaglandin E2 [mitochondria] → prostaglandin E2 [cytosol]. Transport of Prostaglandin E2, Mitochondrial, no gene assigned. Closed in the default model.
- lathosterol [cytosol] → lathosterol [endoplasmic reticulum]. Transport of 5Alpha-Cholest-7-En-3Beta-Ol, Endoplasmatic Reticulum, no gene assigned. Closed in the default model.
- PG-CL pool [mitochondria] ⇌ PG-CL pool [cytosol]. Transport of Phosphatidylglycerol, Endoplasmatic Reticulum, no gene assigned.
- PG-CL pool [extracellular] ⇌ PG-CL pool [cytosol]. Phosphatidylglycerol Transport (EC 3.1.3.18), no gene assigned. PMID 2164460, 6290284.
- ATP [cytosol] + H2O [cytosol] + PG-CL pool [cytosol] → ADP [cytosol] + H+ [cytosol] + Pi [cytosol] + PG-CL pool [extracellular]. Phosphatidylglycerol Transport by ABCa3, encoded by ABCA3. Closed in the default model.
- glycogenin G4G4 [cytosol] → glycogenin G4G4 [extracellular]. Transport of Phosphorylase-Limit Dextrin, no gene assigned. Closed in the default model.
- 3alpha,7alpha-dihydroxy-5beta-cholestanate [cytosol] + ATP [cytosol] + H2O [cytosol] → ADP [cytosol] + H+ [cytosol] + Pi [cytosol] + 3alpha,7alpha-dihydroxy-5beta-cholestanate [extracellular]. Transport of 3Alpha, 7Alpha-Dihydroxy-5Beta-Cholestanate, Active Transport, encoded by ABCB11 or ABCC3 or ABCC11. PMID 19498215. Closed in the default model.
- 3alpha,7alpha-dihydroxy-5beta-cholestanate [cytosol] + Na+ [cytosol] ⇌ Na+ [extracellular] + 3alpha,7alpha-dihydroxy-5beta-cholestanate [extracellular]. Transport of 3Alpha, 7Alpha-Dihydroxy-5Beta-Cholestanate, Sodium Symport, encoded by SLC10A1. PMID 19498215.
- 3alpha,7alpha,12alpha-trihydroxy-5beta-cholestanate [cytosol] + ATP [cytosol] + H2O [cytosol] → ADP [cytosol] + H+ [cytosol] + Pi [cytosol] + 3alpha,7alpha,12alpha-trihydroxy-5beta-cholestanate [extracellular]. Transport of 3Alpha, 7Alpha, 12Alpha-Trihydroxy-5Beta-Cholestanoate, Active Transport, encoded by ABCB11 or ABCC3 or ABCC11. PMID 19498215. Closed in the default model.
- 3alpha,7alpha,12alpha-trihydroxy-5beta-cholestanate [cytosol] + Na+ [cytosol] ⇌ Na+ [extracellular] + 3alpha,7alpha,12alpha-trihydroxy-5beta-cholestanate [extracellular]. Transport of 3Alpha, 7Alpha, 12Alpha-Trihydroxy-5Beta-Cholestanoate, Sodium Symport, encoded by SLC10A1. PMID 19498215.
- 5beta-cholestane-3alpha,7alpha,26-triol [cytosol] + ATP [cytosol] + H2O [cytosol] → ADP [cytosol] + H+ [cytosol] + Pi [cytosol] + 5beta-cholestane-3alpha,7alpha,26-triol [extracellular]. Transport of 5Beta-Cholestane-3Alpha, 7Alpha, 26-Triol, Active Transport, encoded by ABCB11 or ABCC3 or ABCC11. PMID 19498215. Closed in the default model.
- 5beta-cholestane-3alpha,7alpha,26-triol [cytosol] + Na+ [cytosol] → Na+ [extracellular] + 5beta-cholestane-3alpha,7alpha,26-triol [extracellular]. Transport of 5Beta-Cholestane-3Alpha, 7Alpha, 26-Triol, Sodium Symport, encoded by SLC10A1. PMID 19498215. Closed in the default model.
- ATP [cytosol] + H2O [cytosol] + 7-Ketolithocholate [cytosol] → ADP [cytosol] + H+ [cytosol] + Pi [cytosol] + 7-Ketolithocholate [extracellular]. Transport of 7-Ketolithocholate, Active Transport, encoded by ABCB11 or ABCC3 or ABCC11. PMID 19498215. Closed in the default model.
- Na+ [cytosol] + 7-Ketolithocholate [cytosol] ⇌ Na+ [extracellular] + 7-Ketolithocholate [extracellular]. Transport of 7-Ketolithocholate, Sodium Symport, encoded by SLC10A1. PMID 19498215.
- H+ [extracellular] + Glycylleucine [extracellular] → H+ [cytosol] + Glycylleucine [cytosol]. Transport of Glycylleucine by the Apical Pept1 Amino Acid Transporters, encoded by SLC15A1. PMID 7858848, 14965252, 14977407, 10330047. Closed in the default model.
- H2O + Glycylleucine → glycine + leucine in the cytosol. Hydrolysis of Glycylleucine, encoded by DPEP1 or CNDP2. PMID 4074331, 964683. Closed in the default model.
- H+ [extracellular] + phenylpyruvate [extracellular] ⇌ H+ [cytosol] + phenylpyruvate [cytosol]. Transport of Phenylpyruvate via Proton Symport, encoded by SLC16A7 or SLC16A3 or SLC16A1. PMID 4418160.
- H+ [mitochondria] + phenylpyruvate [mitochondria] ⇌ H+ [cytosol] + phenylpyruvate [cytosol]. Transport of Phenylpyruvate via Proton Symport, Mitochondrial, encoded by MPC1 and MPC2. PMID 22883228, 25748677.
- vanillylmandelate [cytosol] → vanillylmandelate [extracellular]. Transport 3-Methoxy-4-Hydroxymandelate, Extracellular, no gene assigned. PMID 15317907.
- glyoxalate [cytosol] → glyoxalate [extracellular]. Transport of Glyoxylate, Extracellular, no gene assigned. PMID 17055076, 23966945.
- 2-methylbutyrylglycine [mitochondria] → 2-methylbutyrylglycine [cytosol]. 2-Methylbutyrylglycine Transport, Mitochondrial, no gene assigned. Closed in the default model.
- 3-methylcrotonoylglycine [mitochondria] → 3-methylcrotonoylglycine [cytosol]. 3-Methyl-Crotonyl-Glycine Transport, Mitochondrial, no gene assigned. Closed in the default model.
- isovalerylglycine [mitochondria] → isovalerylglycine [cytosol]. Isovalerylglycine Transport, Mitochondrial, no gene assigned.
- N-Acetyl-Tyrosine [mitochondria] → N-Acetyl-Tyrosine [cytosol]. Transport of N-Acetyl-Tyrosine into Cytosol, no gene assigned. PMID 7705801, 2507878, 11005799. Closed in the default model.
- N-Acetyl-Tyrosine [cytosol] → N-Acetyl-Tyrosine [extracellular]. Secretion of N-Acetyl-Tyrosine, no gene assigned. PMID 7705801, 2507878, 11005799. Closed in the default model.
- Succinylacetone [cytosol] → Succinylacetone [extracellular]. Transport of Succinylacetone, no gene assigned.
- N-Acetylvanilalanine [mitochondria] → N-Acetylvanilalanine [cytosol]. Transport of Acetyl-Vanilalanine, no gene assigned. Closed in the default model.
- N-Acetylvanilalanine [cytosol] → N-Acetylvanilalanine [extracellular]. Secretion of Acetyl-Vanilalanine, no gene assigned. Closed in the default model.
- Vanil-Lactate [cytosol] → Vanil-Lactate [extracellular]. Secretion of Vanil-Lactate, no gene assigned. Closed in the default model.
- 2-Hydroxy-3-Methyl-Valerate [cytosol] → 2-Hydroxy-3-Methyl-Valerate [extracellular]. Transport of 2-Hydroxy-3-Methyl-Valerate, no gene assigned. Closed in the default model.
- 2-Hydroxy-Isovalerate [cytosol] ⇌ 2-Hydroxy-Isovalerate [extracellular]. Transport of 2-Hydroxy-Isovalerate, no gene assigned.
- 2-Methyl-3-Hydroxy-Butyrate [mitochondria] → 2-Methyl-3-Hydroxy-Butyrate [cytosol]. Transport of 2-Methyl-3-Hydroxy-Butyrate, Mitochondrial, no gene assigned. Closed in the default model.
- 2-Methyl-3-Hydroxy-Butyrate [cytosol] → 2-Methyl-3-Hydroxy-Butyrate [extracellular]. Transport of 2-Methyl-3-Hydroxy-Butyrate, Extracellular, no gene assigned. Closed in the default model.
- 2-Methyl-3-Oxo-Valerate [mitochondria] → 2-Methyl-3-Oxo-Valerate [cytosol]. Transport of 2-Methyl-3-Oxo-Valerate, Mitochondrial, no gene assigned.
- 2-Methyl-3-Hydroxy-Valerate [cytosol] → 2-Methyl-3-Hydroxy-Valerate [extracellular]. Transport of 2-Methyl-3-Hydroxy-Valerate, no gene assigned.
- 3-Hydroxy-3-Methyl-Glutarate [cytosol] → 3-Hydroxy-3-Methyl-Glutarate [extracellular]. Transport of 3-Hydroxy-3-Methyl-Glutarate, no gene assigned.
- 3-Methyl-Glutaconate [mitochondria] → 3-Methyl-Glutaconate [cytosol]. Transport of 3-Methyl-Glutaconate, Mitochondrial, no gene assigned. Closed in the default model.
- 3-Methyl-Glutaconate [cytosol] → 3-Methyl-Glutaconate [extracellular]. Transport of 3-Methyl-Glutaconate, Extracellular, no gene assigned. Closed in the default model.
- 3-Methyl-Glutarate [cytosol] → 3-Methyl-Glutarate [extracellular]. Transport of 3-Methyl-Glutarate, no gene assigned. Closed in the default model.
- Propionyl-Glycine [mitochondria] → Propionyl-Glycine [cytosol]. Transport of Propionyl-Glycine, Mitochondrial, no gene assigned. Closed in the default model.
- Propionyl-Glycine [cytosol] → Propionyl-Glycine [extracellular]. Transport of Propionyl-Glycine, Extracellular, no gene assigned. Closed in the default model.
- Mevalonate-Lactone [cytosol] → Mevalonate-Lactone [extracellular]. Transport of Mevalonate-Lactone, no gene assigned. PMID 11522061. Closed in the default model.
- Tiglyl Glycine [mitochondria] → Tiglyl Glycine [cytosol]. Transport of Tiglylglycine, Mitochondrial, no gene assigned. Closed in the default model.
- Tiglyl Glycine [cytosol] → Tiglyl Glycine [extracellular]. Transport of Tiglylglycine, Extracellular, no gene assigned. Closed in the default model.
- 3-Hydroxy-Glutarate [mitochondria] → 3-Hydroxy-Glutarate [cytosol]. Transport of 3-Hydroxy-Glutarate, Mitochondrial, no gene assigned. PMID 16573641, 18348873, 16111821.
- 3-Hydroxy-Glutarate [cytosol] → 3-Hydroxy-Glutarate [extracellular]. Transport of 3-Hydroxy-Glutarate, Extracellular, no gene assigned. PMID 16573641, 18348873, 16111821. Closed in the default model.
- Glutaconate [mitochondria] → Glutaconate [cytosol]. Transport of Glutaconate, Mitochondrial, no gene assigned. PMID 15922108. Closed in the default model.
- Glutaconate [cytosol] → Glutaconate [extracellular]. Transport of Glutaconate, Extracellular, no gene assigned. PMID 15922108. Closed in the default model.
- 3-Hydroxyisovaleric Acid [mitochondria] → 3-Hydroxyisovaleric Acid [cytosol]. Transport of 3-Hydroxy-Isovalerate, Mitochondrial, no gene assigned. PMID 4684367, 7116632. Closed in the default model.
- 3-Hydroxyisovaleric Acid [cytosol] → 3-Hydroxyisovaleric Acid [extracellular]. Transport of 3-Hydroxy-Isovalerate, Extracellular, no gene assigned. PMID 4684367, 7116632. Closed in the default model.
- 3-Hydroxy-Adipate [peroxisome] → 3-Hydroxy-Adipate [cytosol]. Transport of 3-Hydroxy-Adipate, Peroxisomal, no gene assigned. PMID 2739576. Closed in the default model.
- 3-Hydroxy-Adipate [cytosol] → 3-Hydroxy-Adipate [extracellular]. Transport of 3-Hydroxy-Adipate, Extracellular, no gene assigned. PMID 2739576. Closed in the default model.
- 3-Hydroxy-Sebacic Acid [peroxisome] → 3-Hydroxy-Sebacic Acid [cytosol]. Transportof 3-Hydroxy-Sebacic Acid, Peroxisomal, no gene assigned. PMID 8295400, 14708889, 1444166. Closed in the default model.
- 3-Hydroxy-Sebacic Acid [cytosol] → 3-Hydroxy-Sebacic Acid [extracellular]. Transport of 3-Hydroxy-Sebacic Acid, Extracellular (EC 2.3.1.1), no gene assigned. PMID 8295400, 14708889, 1444166. Closed in the default model.
- 3-Hydoxy-Suberic Acid [peroxisome] → 3-Hydoxy-Suberic Acid [cytosol]. Transport of 3-Hydoxy-Suberic Acid, Peroxisomal, no gene assigned. PMID 2001377. Closed in the default model.
- 3-Hydoxy-Suberic Acid [cytosol] → 3-Hydoxy-Suberic Acid [extracellular]. Transport of 3-Hydoxy-Suberic Acid, Extracellular, no gene assigned. PMID 2001377. Closed in the default model.
- 5-Hydroxyhexanoic Acid [cytosol] → 5-Hydroxyhexanoic Acid [extracellular]. Transport of 5-Hydroxy-Hexanoate, Extracellular (EC 2.6.1.2), no gene assigned. PMID 8371066. Closed in the default model.
- 7-Hydroxy-Octanoate [cytosol] → 7-Hydroxy-Octanoate [extracellular]. Transport of 7-Hydroxy-Octanoate, Extracellular, no gene assigned. PMID 8799296, 2094705. Closed in the default model.
- Ethylmalonic Acid [cytosol] → Ethylmalonic Acid [extracellular]. Transport of Ethylmalonic Acid, no gene assigned. PMID 500826, 8283379, 22133302, 8725270. Closed in the default model.
- Hexanoyl-Glycine [cytosol] → Hexanoyl-Glycine [extracellular]. Transport of Hexanoyl-Glycine, no gene assigned. PMID 500826, 8283379, 22133302, 8725270. Closed in the default model.
- Methyl-Succinate [cytosol] → Methyl-Succinate [extracellular]. Transport of Methyl-Succinate, no gene assigned. PMID 8799296, 2094705. Closed in the default model.
- Suberyl-Glycine [cytosol] → Suberyl-Glycine [extracellular]. Transport of Suberyl-Glycine, no gene assigned. PMID 2775902, 947635. Closed in the default model.
- 4-Hydroxy-Butyrate [mitochondria] → 4-Hydroxy-Butyrate [cytosol]. Transport of 4-Hydroxy-Butyrate, Mitochondrial, no gene assigned. PMID 9553943, 3126356.
- 4-Hydroxy-Butyrate [cytosol] → 4-Hydroxy-Butyrate [extracellular]. Transport of 4-Hydroxy-Butyrate, Extracellular, no gene assigned. PMID 9553943, 3126356.
- 1-alkyl-2-lysoglycerol-3-phosphocholine [cytosol] + ATP [cytosol] + H2O [cytosol] → 1-alkyl-2-lysoglycerol-3-phosphocholine [extracellular] + ADP [cytosol] + H+ [cytosol] + Pi [cytosol]. 1-Alkyl 2-Acylglycerol 3-Phosphocholine Transport (EC 3.6.3.44, 3.6.3.1), encoded by ABCB4 or ATP8B1 or ATP8B2 or ABCA1 or ATP10A. PMID 9070263, 11355874, 25947375. Closed in the default model.
- 2-acetyl-1-alkyl-sn-glycero-3-phosphocholine [cytosol] + ATP [cytosol] + H2O [cytosol] → 2-acetyl-1-alkyl-sn-glycero-3-phosphocholine [extracellular] + ADP [cytosol] + H+ [cytosol] + Pi [cytosol]. Transport of 1-Alkyl 2-Acteylglycerol 3-Phosphocholine (EC 3.6.3.44, 3.6.3.1), encoded by ABCB4 or ATP8B1 or ATP8B2 or ABCA1 or ATP10A. PMID 9070263, 11355874, 25947375. Closed in the default model.
- SM pool [cytosol] → SM pool [extracellular]. Transport of Sphingomyeline, no gene assigned.
- ATP [cytosol] + digalactosylceramidesulfate [cytosol] + H2O [cytosol] → ADP [cytosol] + digalactosylceramidesulfate [extracellular] + H+ [cytosol] + Pi [cytosol]. Extracellular Transport of Digalactosylceramidesulfate, Active Transport (EC 3.6.3.44), encoded by ABCB1 or ABCC1. Closed in the default model.
- ATP [cytosol] + H2O [cytosol] + SM pool [cytosol] → ADP [cytosol] + H+ [cytosol] + Pi [cytosol] + SM pool [extracellular]. Extracellular Transport of Sphingomyeline, Active Transport (EC 3.6.3.44), encoded by ABCB1 or ABCC1. Closed in the default model.
- 2-Hydroxy-Glutarate [cytosol] → 2-Hydroxy-Glutarate [extracellular]. Transport of 2-Hydroxy-Glutarate, Extracellular, no gene assigned. PMID 16573641. Closed in the default model.
- Glutarate [cytosol] → Glutarate [extracellular]. Transport of Glutarate, Extracellular, no gene assigned. Closed in the default model.
- 7Z,10Z-Hexadecadienoic Acid [mitochondria] + H+ [inner mitochondria] → H+ [mitochondria] + 7Z,10Z-Hexadecadienoic Acid [cytosol]. Transport of 7Z, 10Z-Hexadecadienoic Acid into Cytosol, encoded by UCP1. PMID 20388489, 18628202, 11446442, 10428973. Closed in the default model.
- ATP [cytosol] + H2O [cytosol] + 7Z,10Z-Hexadecadienoic Acid [cytosol] → ADP [cytosol] + H+ [cytosol] + Pi [cytosol] + 7Z,10Z-Hexadecadienoic Acid [extracellular]. Transport of 7Z, 10Z-Hexadecadienoic Acid into Extracellular Space, no gene assigned. PMID 24653705, 9831619, 5555776, 23104810. Closed in the default model.
- (Z,Z,Z)-7,10,13-Hexadecatrienoic Acid [mitochondria] + H+ [inner mitochondria] → H+ [mitochondria] + (Z,Z,Z)-7,10,13-Hexadecatrienoic Acid [cytosol]. Transport of 7, 10, 13-Hexadecatrienoic Acid into Cytosol, encoded by UCP1. PMID 20388489, 18628202, 11446442, 10428973. Closed in the default model.
- ATP [cytosol] + H2O [cytosol] + (Z,Z,Z)-7,10,13-Hexadecatrienoic Acid [cytosol] → ADP [cytosol] + H+ [cytosol] + Pi [cytosol] + (Z,Z,Z)-7,10,13-Hexadecatrienoic Acid [extracellular]. Transport of 7, 10, 13-Hexadecatrienoic Acid into Extracellular Space, no gene assigned. PMID 24653705, 9831619, 5555776, 23104810. Closed in the default model.
- Trans-Delta-2-Heptadecanoic Acid [mitochondria] + H+ [inner mitochondria] → H+ [mitochondria] + Trans-Delta-2-Heptadecanoic Acid [cytosol]. Transport of Trans-Delta-2-Heptadecanoic Acid, Mitochondrial, encoded by UCP1. PMID 20388489, 18628202, 11446442, 10428973. Closed in the default model.
- ATP [cytosol] + H2O [cytosol] + Trans-Delta-2-Heptadecanoic Acid [cytosol] → ADP [cytosol] + H+ [cytosol] + Pi [cytosol] + Trans-Delta-2-Heptadecanoic Acid [extracellular]. Transport of Trans-Delta-2-Heptadecanoic Acid, Extracellular, no gene assigned. PMID 24653705, 9831619, 5555776, 23104810. Closed in the default model.
- ATP [cytosol] + H2O [cytosol] + Trans,Cis,Cis-2,11,14-Eicosatrienoic Acid [cytosol] → ADP [cytosol] + H+ [cytosol] + Pi [cytosol] + Trans,Cis,Cis-2,11,14-Eicosatrienoic Acid [extracellular]. Transport of Trans, Cis, Cis-2, 11, 14-Eicosatrienoic Acid, no gene assigned. Closed in the default model.
- 5,8,11,14,17-Eicosapentenoic Acid [mitochondria] + H+ [inner mitochondria] → H+ [mitochondria] + 5,8,11,14,17-Eicosapentenoic Acid [cytosol]. Transport of 5, 8, 11, 14, 17-Eicosapentenoic Acid, Mitochondrial, encoded by UCP1. PMID 20388489, 18628202, 11446442, 10428973. Closed in the default model.
- ATP [cytosol] + H2O [cytosol] + 5,8,11,14,17-Eicosapentenoic Acid [cytosol] → ADP [cytosol] + H+ [cytosol] + Pi [cytosol] + 5,8,11,14,17-Eicosapentenoic Acid [extracellular]. Transport of 5, 8, 11, 14, 17-Eicosapentenoic Acid, Extracellular Space, no gene assigned. PMID 24653705, 9831619, 5555776, 23104810. Closed in the default model.
- 4-androstene-3,17-dione [cytosol] + ATP [cytosol] + H2O [cytosol] → ADP [cytosol] + H+ [cytosol] + Pi [cytosol] + 4-androstene-3,17-dione [extracellular]. Transport of Androst-4-Ene-3, 17-Dione, Extracellular, encoded by ABCB1. PMID 15290871.
- 5alpha-androstane-3alpha,17beta-diol [cytosol] + ATP [cytosol] + H2O [cytosol] → ADP [cytosol] + H+ [cytosol] + Pi [cytosol] + 5alpha-androstane-3alpha,17beta-diol [extracellular]. Transport of 5Alpha-Androstane-3Alpha, 17Beta-Diol, Extracellular, encoded by ABCB1. PMID 15290871.
- 2-hydroxyestradiol-17beta [cytosol] + ATP [cytosol] + H2O [cytosol] → ADP [cytosol] + H+ [cytosol] + Pi [cytosol] + 2-hydroxyestradiol-17beta [extracellular]. Transport of 2-Hydroxyestradiol-17Beta, Extracellular, encoded by ABCB1. PMID 15290871. Closed in the default model.
- 2-methoxyestrone [cytosol] + ATP [cytosol] + H2O [cytosol] → ADP [cytosol] + H+ [cytosol] + Pi [cytosol] + 2-methoxyestrone [extracellular]. Transport of 2-Methoxyestrone, Extracellular, encoded by ABCB1. PMID 15290871. Closed in the default model.
- 2-methoxyestradiol-17beta [cytosol] + ATP [cytosol] + H2O [cytosol] → ADP [cytosol] + H+ [cytosol] + Pi [cytosol] + 2-methoxyestradiol-17beta [extracellular]. Transport of 2-Methoxyestradiol-17Beta, Extracellular, encoded by ABCB1. PMID 15290871.
- 21-hydroxyallopregnanolone [cytosol] + ATP [cytosol] + H2O [cytosol] → ADP [cytosol] + H+ [cytosol] + Pi [cytosol] + 21-hydroxyallopregnanolone [extracellular]. Transport of 21-Hydroxyallopregnanolone, Extracellular, encoded by ABCB1. PMID 15290871.
- 11-deoxycortisol [cytosol] + ATP [cytosol] + H2O [cytosol] → ADP [cytosol] + H+ [cytosol] + Pi [cytosol] + 11-deoxycortisol [extracellular]. Transport of 11-Deoxycortisol, Extracellular, encoded by ABCB1. PMID 15290871.
- 11-deoxycorticosterone [cytosol] + ATP [cytosol] + H2O [cytosol] → ADP [cytosol] + H+ [cytosol] + Pi [cytosol] + 11-deoxycorticosterone [extracellular]. Transport of 11-Deoxycorticosterone, Extracellular, encoded by ABCB1. PMID 15290871.
- ATP [cytosol] + H2O [cytosol] + pregnenolone [cytosol] → ADP [cytosol] + H+ [cytosol] + Pi [cytosol] + pregnenolone [extracellular]. Transport of Pregnenolone, Extracellular, encoded by ABCB1. PMID 15290871.
- allopregnanolone [cytosol] + ATP [cytosol] + H2O [cytosol] → ADP [cytosol] + H+ [cytosol] + Pi [cytosol] + allopregnanolone [extracellular]. Transport of Allopregnanolone, Extracellular, encoded by ABCB1. PMID 15290871.
- 17alpha-hydroxyprogesterone [cytosol] + ATP [cytosol] + H2O [cytosol] → ADP [cytosol] + H+ [cytosol] + Pi [cytosol] + 17alpha-hydroxyprogesterone [extracellular]. Transport of 17Alpha-Hydroxyprogesterone, Extracellular, encoded by ABCB1. PMID 15290871.
- 17alpha-hydroxypregnenolone [cytosol] + ATP [cytosol] + H2O [cytosol] → ADP [cytosol] + H+ [cytosol] + Pi [cytosol] + 17alpha-hydroxypregnenolone [extracellular]. Transport of 17Alpha-Hydroxypregnenolone, Extracellular, encoded by ABCB1. PMID 15290871.
- 5alpha-pregnane-3,20-dione [cytosol] + ATP [cytosol] + H2O [cytosol] → ADP [cytosol] + H+ [cytosol] + Pi [cytosol] + 5alpha-pregnane-3,20-dione [extracellular]. Transport of 5Alpha-Pregnane-3, 20-Dione, Extracellular, encoded by ABCB1. PMID 15290871.
- ATP [cytosol] + H2O [cytosol] + pregnenolone sulfate [cytosol] → ADP [cytosol] + H+ [cytosol] + Pi [cytosol] + pregnenolone sulfate [extracellular]. Transport of Pregnenolone Sulfate, Extracellular, encoded by ABCB1. PMID 15290871.
- 17alpha-hydroxypregnenolone sulfate [cytosol] + ATP [cytosol] + H2O [cytosol] → ADP [cytosol] + H+ [cytosol] + Pi [cytosol] + 17alpha-hydroxypregnenolone sulfate [extracellular]. Transport of 17Alpha-Hydroxypregnenolone Sulfate, Extracellular, encoded by ABCB1. PMID 15290871.
- 4-hydroxy-2-nonenal [cytosol] + ATP [cytosol] + H2O [cytosol] → ADP [cytosol] + H+ [cytosol] + Pi [cytosol] + 4-hydroxy-2-nonenal [extracellular]. Transport (ATP-Dependent) into Extracellular Space (EC 3.6.3.44), encoded by ABCC1. PMID 17121932.
- D-glucarate [extracellular] → D-glucarate [cytosol]. Transport by Glut-5 Transporter into Extracellular Space, encoded by SLC2A5. PMID 23084044. Closed in the default model.
- 2-hydroxyphenylacetate [cytosol] + H+ [cytosol] ⇌ H+ [extracellular] + 2-hydroxyphenylacetate [extracellular]. 2-Hydroxyphenylacetate Proton Symport, Cytosol (EC 3.6.3.44), encoded by SLC16A1. PMID 15686408.
- N8-acetylspermidine [cytosol] ⇌ N8-acetylspermidine [extracellular]. N (8)-Acetylspermidinium Transport, Cytosol, encoded by SLC22A1. PMID 23851697.
- N-methylhistamine [cytosol] → N-methylhistamine [extracellular]. Facilitated Diffusion Through Uniport Oct1 into Extracellular Space (EC 3.6.3.44), encoded by SLC22A3. PMID 12883891, 16648665. Closed in the default model.
- N-methylsalsolinol [cytosol] → N-methylsalsolinol [extracellular]. Facilitated Diffusion Through Uniport Oct2 into Extracellular Space, encoded by SLC22A2. PMID 17460754. Closed in the default model.
- salsolinol [cytosol] ⇌ salsolinol [extracellular]. Facilitated Diffusion Through Uniport Oct2 into Extracellular Space (EC 3.6.3.44), encoded by SLC22A2. PMID 17460754.
- H+ [extracellular] + 2-oxobutyrate [extracellular] ⇌ 2-oxobutyrate [cytosol] + H+ [cytosol]. Transport by Monocarboxylate Transporter-2 into Extracellular Space, encoded by SLC16A7. PMID 9786900, 17502341.
- 2-oxobutyrate [cytosol] + H+ [cytosol] → 2-oxobutyrate [mitochondria] + H+ [mitochondria]. MAR05348, encoded by SLC16A8 or SLC16A6 or SLC16A7 or SLC16A3 or SLC16A1 or SLC16A4 or SLC16A5. PMID 12107270, 12739169, 12829793, 17245649, 18375207, 8476015, 8557697, 9786900. Closed in the default model.
- 2-oxobutyrate [mitochondria] + H+ [inner mitochondria] → 2-oxobutyrate [cytosol] + H+ [mitochondria]. MAR05349, encoded by SLC16A8 or SLC16A6 or SLC16A7 or SLC16A3 or SLC16A1 or SLC16A4 or SLC16A5. PMID 17603022, 6240978, 7876265. Closed in the default model.
- ATP [cytosol] + H2O [cytosol] + protoporphyrin [cytosol] → ADP [cytosol] + H+ [cytosol] + Pi [cytosol] + protoporphyrin [extracellular]. Transport by ABCg2 into Extracellular Space (EC 3.6.3.44), encoded by ABCG2. PMID 20705604.
- H+ [cytosol] + tyramine [cytosol] ⇌ H+ [extracellular] + tyramine [extracellular]. Tyraminium Proton Symport, Cytosol (EC 3.6.3.44), encoded by SLC29A4. PMID 16099839.
- H+ [cytosol] + tryptamine [cytosol] → H+ [extracellular] + tryptamine [extracellular]. Tryptaminium Transport, Cytosol, encoded by SLC29A4. PMID 16099839, 22396231. Closed in the default model.
- H+ [cytosol] + N-methylsalsolinol [cytosol] → H+ [extracellular] + N-methylsalsolinol [extracellular]. Transport by Pmat Transporter into Extracellular Space (EC 3.6.3.44), encoded by SLC29A4. PMID 26376205. Closed in the default model.
- Na+ [extracellular] + selenomethionine [extracellular] → Na+ [cytosol] + selenomethionine [cytosol]. Transport in via Sodium Symport into Extracellular Space, encoded by (CLTRN and SLC6A19) or (ACE2 and SLC6A19) or SLC38A1 or SLC38A2 or SLC22A5 or SLC6A14. PMID 2723818. Closed in the default model.
- selenomethionine [extracellular] ⇌ selenomethionine [cytosol]. Assumed Passive Diffusion into Extracellular Space, no gene assigned.
- 5(S)-HEPE [cytosol] + ATP [cytosol] + H2O [cytosol] → ADP [cytosol] + H+ [cytosol] + Pi [cytosol] + 5(S)-HEPE [extracellular]. Transport (ATP-Dependent) into Extracellular Space, encoded by ABCC1 or ABCC4. PMID 18353444, 23945567.
- 5,15-DiHETE [cytosol] + ATP [cytosol] + H2O [cytosol] → ADP [cytosol] + H+ [cytosol] + Pi [cytosol] + 5,15-DiHETE [extracellular]. Transport (ATP-Dependent) into Extracellular Space (EC 3.6.3.44), encoded by ABCC1 or ABCC4. PMID 18353444, 23945567.
- 15-deoxy-prostaglandin J2 [cytosol] + ATP [cytosol] + H2O [cytosol] → ADP [cytosol] + H+ [cytosol] + Pi [cytosol] + 15-deoxy-prostaglandin J2 [extracellular]. Transport (ATP-Dependent) into Extracellular Space, encoded by ABCC1 or ABCC4. PMID 12835412, 18353444. Closed in the default model.
- 11-dehydro-thromboxane B2 [cytosol] + ATP [cytosol] + H2O [cytosol] → ADP [cytosol] + H+ [cytosol] + Pi [cytosol] + 11-dehydro-thromboxane B2 [extracellular]. Transport (ATP-Dependent) into Extracellular Space (EC 3.6.3.44), encoded by ABCC1 or ABCC4. PMID 12835412, 18353444.
- quinonoid dihydrobiopterin [extracellular] ⇌ quinonoid dihydrobiopterin [cytosol]. Transport by Ent1/Ent2 into Extracellular Space, encoded by SLC29A1 or SLC29A2. PMID 20956085.
- ATP [cytosol] + H2O [cytosol] + sphingosine-1-phosphate [cytosol] → ADP [cytosol] + H+ [cytosol] + Pi [cytosol] + sphingosine-1-phosphate [extracellular]. Export Mediated by ATP Binding Cassette (ABC) Transporters (EC 3.6.3.44), encoded by ABCC1 or ABCA1. Closed in the default model.
- tyramine [cytosol] → tyramine [extracellular]. Tyraminium Transport, Cytosol (EC 3.6.3.44), encoded by SLC22A2 or SLC22A3 or SLC22A1. PMID 16722235. Closed in the default model.
- 1,3-diaminopropane [cytosol] ⇌ 1,3-diaminopropane [extracellular]. Facilitated Diffusion Through Uniport Octs Transporters into Extracellular Space, encoded by SLC22A2 or SLC22A3 or SLC22A1. PMID 23458604, 21128598.
- 3,4-dihydroxyphenylacetate [cytosol] ⇌ 3,4-dihydroxyphenylacetate [extracellular]. (3, 4-Dihydroxyphenyl)Acetate (Dopac) Transport, Cytosol, encoded by SLC22A8 or SLC22A6. PMID 14737013.
- 3,4-dihydroxymandelate [cytosol] ⇌ 3,4-dihydroxymandelate [extracellular]. 3, 4-Dihydroxymandelate Transport, Cytosol, encoded by SLC22A8 or SLC22A6. PMID 14737013.
- 5-methoxytryptophol [cytosol] ⇌ 5-methoxytryptophol [extracellular]. 5-Methoxytryptophol Transport, Cytosol, encoded by SLC22A8 or SLC22A6. PMID 14737013.
- isobutyrylglycine [mitochondria] → isobutyrylglycine [cytosol]. Transport of Isobutyrylglycine into Cytosol, no gene assigned. PMID 20836999.
- isobutyrylglycine [cytosol] → isobutyrylglycine [extracellular]. Transport of Isobutyrylglycine into Extracellular Space (EC 3.1.2.2), no gene assigned. PMID 20836999.
- N-acetyl-L-cysteine [mitochondria] ⇌ N-acetyl-L-cysteine [cytosol]. Transport of N-Acetyl-L-Cysteine into Cytosol, no gene assigned.
- N-acetyl-L-cysteine [cytosol] ⇌ N-acetyl-L-cysteine [extracellular]. Transport of N-Acetyl-L-Cysteine into Extracellular Space, no gene assigned.
- 4-coumarate [mitochondria] → 4-coumarate [cytosol]. Transport of Trans-4-Coumarate, Mitochondrial, no gene assigned. Closed in the default model.
- 4-hydroxybenzoate [cytosol] → 4-hydroxybenzoate [extracellular]. Transport of 4-Hydroxybenzoate, Extracellular Space, no gene assigned.
- succinate semialdehyde [mitochondria] ⇌ succinate semialdehyde [cytosol]. Transport of Succinic Semialdehyde, Mitochondrial, no gene assigned.
- succinate semialdehyde [cytosol] ⇌ succinate semialdehyde [extracellular]. Transport of Succinic Semialdehyde, Extracellular Space (EC 3.1.2.2), no gene assigned.
- 15(R)-HEPE [endoplasmic reticulum] + ATP [endoplasmic reticulum] + H2O [endoplasmic reticulum] → 15(R)-HEPE [cytosol] + ADP [endoplasmic reticulum] + H+ [endoplasmic reticulum] + Pi [endoplasmic reticulum]. Transport of 15(R)-HEPE, Endoplasmatic Reticulum, Active Transport, no gene assigned. PMID 24653705, 9831619, 5555776, 23104810. Closed in the default model.
- 15(R)-HEPE [cytosol] + ATP [cytosol] + H2O [cytosol] → ADP [cytosol] + H+ [cytosol] + Pi [cytosol] + 15(R)-HEPE [extracellular]. Transport of 15(R)-HEPE, Extracellular Space, Active Transport (EC 3.1.2.2), no gene assigned. PMID 24653705, 9831619, 5555776, 23104810.
- ecgonine-methyl ester [endoplasmic reticulum] ⇌ ecgonine-methyl ester [cytosol]. Transport of Succinic Semialdehyde, Mitochondrial, no gene assigned.
- ecgonine-methyl ester [cytosol] ⇌ ecgonine-methyl ester [extracellular]. Transport of Succinic Semialdehyde, Extracellular Space, no gene assigned.
- 12-hydroxy-arachidonate [endoplasmic reticulum] + ATP [endoplasmic reticulum] + H2O [endoplasmic reticulum] → ADP [endoplasmic reticulum] + H+ [endoplasmic reticulum] + Pi [endoplasmic reticulum] + 12-hydroxy-arachidonate [cytosol]. Transport of 12 Hydroxy Arachidonic Acid, Endoplasmatic Reticulum, Active Transport, no gene assigned. PMID 9831619, 5555776, 23104810.
- ATP [cytosol] + H2O [cytosol] + 12-hydroxy-arachidonate [cytosol] → ADP [cytosol] + H+ [cytosol] + Pi [cytosol] + 12-hydroxy-arachidonate [extracellular]. Transport of 12 Hydroxy Arachidonic Acid, Extracellular Space, Active Transport, no gene assigned. PMID 9831619, 5555776, 23104810.
- 18-hydroxy-arachidonate [endoplasmic reticulum] + ATP [endoplasmic reticulum] + H2O [endoplasmic reticulum] → ADP [endoplasmic reticulum] + H+ [endoplasmic reticulum] + Pi [endoplasmic reticulum] + 18-hydroxy-arachidonate [cytosol]. Transport of 18 Hydroxy Arachidonic Acid, Endoplasmatic Reticulum, Active Transport, no gene assigned. PMID 9831619, 5555776, 23104810.
- ATP [cytosol] + H2O [cytosol] + 18-hydroxy-arachidonate [cytosol] → ADP [cytosol] + H+ [cytosol] + Pi [cytosol] + 18-hydroxy-arachidonate [extracellular]. Transport of 18 Hydroxy Arachidonic Acid, Extracellular Space, Active Transport, no gene assigned. PMID 9831619, 5555776, 23104810.
- squalene [endoplasmic reticulum] → squalene [cytosol]. Transport of Squalene, Endoplasmatic Reticulum, within Chylomicron, no gene assigned. PMID 10998465. Closed in the default model.
- squalene [cytosol] → squalene [extracellular]. Transport of Squalene, Extracellular Space, within Chylomicron, no gene assigned. PMID 10998465.
- 5-guanidino-2-oxopentanoate [peroxisome] ⇌ 5-guanidino-2-oxopentanoate [cytosol]. Transport of 5-Guanidino-2-Oxopentanoic Acid, Peroxisomal, no gene assigned.
- 5-guanidino-2-oxopentanoate [cytosol] ⇌ 5-guanidino-2-oxopentanoate [extracellular]. Transport of 5-Guanidino-2-Oxopentanoic Acid, Extracellular, no gene assigned.
- ATP [cytosol] + dehydroepiandrosterone [cytosol] + H2O [cytosol] → ADP [cytosol] + H+ [cytosol] + Pi [cytosol] + dehydroepiandrosterone [extracellular]. Transport of 3Beta-Hydroxyandrost-5-En-17-One, no gene assigned. PMID 15448171.
- 16alpha-hydroxydehydroepiandrosterone [endoplasmic reticulum] + ATP [cytosol] + H2O [cytosol] → ADP [cytosol] + H+ [cytosol] + Pi [cytosol] + 16alpha-hydroxydehydroepiandrosterone [cytosol]. Transport of 16Alpha-Hydroxydehydroepiandrosterone, Endoplasmatic Reticulum, no gene assigned. PMID 15290871. Closed in the default model.
- ATP [cytosol] + H2O [cytosol] + 16alpha-hydroxydehydroepiandrosterone [cytosol] → ADP [cytosol] + H+ [cytosol] + Pi [cytosol] + 16alpha-hydroxydehydroepiandrosterone [extracellular]. Transport of 16Alpha-Hydroxydehydroepiandrosterone, Extracellular, encoded by ABCB1. PMID 15290871. Closed in the default model.